# Oxidative phosphorylation - Bradyrhizobium sp. CCGE-LA001
KEGG pathway brc00190
Organism: Bradyrhizobium sp. CCGE-LA001 (Prokaryotes > Bacteria > Alphaproteobacteria > Bradyrhizobium)
Projected from a reference pathway through KEGG orthologs, so not all of it need apply to this organism.
Only part of this genome's gene assignments is listed here.
Class: Metabolism > Energy metabolism

Reactions
  Succinate + Quinone => Fumarate + Hydroquinone. Quinone + Succinate <=> Hydroquinone + Fumarate (R02164, EC 1.3.5.1). Catalysed by succinate dehydrogenase flavoprotein subunit: BCCGELA001_01625; succinate dehydrogenase iron-sulfur subunit: BCCGELA001_01620, BCCGELA001_05705; succinate dehydrogenase cytochrome b subunit: BCCGELA001_01635; succinate dehydrogenase membrane anchor subunit: BCCGELA001_01630.
  Ubiquinone + NADH + H+ => Ubiquinol + NAD+. Ubiquinone + NADH + H+ + 4 H+ <=> Ubiquinol + NAD+ + 4 H+ (R11945, EC 7.1.1.2). Catalysed by NADH-quinone oxidoreductase subunit A: BCCGELA001_20890; NADH-quinone oxidoreductase subunit B: BCCGELA001_20885, BCCGELA001_22215; NADH-quinone oxidoreductase subunit C: BCCGELA001_20880; NADH-quinone oxidoreductase subunit D: BCCGELA001_05725, BCCGELA001_20875; NADH-quinone oxidoreductase subunit E: BCCGELA001_20865; NADH-quinone oxidoreductase subunit F: BCCGELA001_20855; NADH-quinone oxidoreductase subunit G: BCCGELA001_20850; NADH-quinone oxidoreductase subunit H: BCCGELA001_20845; NADH-quinone oxidoreductase subunit I: BCCGELA001_20840; NADH-quinone oxidoreductase subunit J: BCCGELA001_20835; NADH-quinone oxidoreductase subunit K: BCCGELA001_20830; NADH-quinone oxidoreductase subunit L: BCCGELA001_20825; NADH-quinone oxidoreductase subunit M: BCCGELA001_20820; NADH-quinone oxidoreductase subunit N: BCCGELA001_20815.

Other genes on the map
  BCCGELA001_12335: cytochrome C oxidase [K00404; EC 7.1.1.9]
  BCCGELA001_12350: cytochrome C oxidase Cbb3 [K00406]
  BCCGELA001_27355: ubiquinol-cytochrome c reductase cytochrome b/c1 subunit [K00410]
  BCCGELA001_27360: ubiquinol-cytochrome c reductase iron-sulfur subunit [K00411; EC 7.1.1.8]
  BCCGELA001_08495: cytochrome D ubiquinol oxidase subunit I [K00425; EC 7.1.1.7]
  BCCGELA001_08500: quinol oxidase subunit 2 [K00426; EC 7.1.1.7]
  BCCGELA001_17180: RNA degradosome polyphosphate kinase [K00937; EC 2.7.4.1]
  BCCGELA001_01455: inorganic pyrophosphatase [K01507; EC 3.6.1.1]
  BCCGELA001_02005: ATP synthase subunit alpha [K02111; EC 7.1.2.2, 7.2.2.1]
  BCCGELA001_02015: ATP synthase subunit beta [K02112; EC 7.1.2.2, 7.2.2.1]
  atpC (BCCGELA001_02020): F-type H+-transporting ATPase subunit epsilon [K02114]
  BCCGELA001_33760: protoheme IX farnesyltransferase [K02257; EC 2.5.1.141]
  BCCGELA001_33750: cytochrome C oxidase assembly protein [K02258]
  BCCGELA001_21125: heme A synthase [K02259; EC 1.17.99.9]
  BCCGELA001_15275: cytochrome ubiquinol oxidase subunit I [K02274; EC 7.1.1.9]
  BCCGELA001_15710: cytochrome c oxidase subunit I [K02274; EC 7.1.1.9]
  BCCGELA001_18885: cytochrome C oxidase subunit I [K02274; EC 7.1.1.9]
  BCCGELA001_33765: cytochrome C oxidase subunit I [K02274; EC 7.1.1.9]
  BCCGELA001_15280: cytochrome C oxidase subunit II [K02275; EC 7.1.1.9]
  BCCGELA001_15715: cytochrome-c oxidase [K02275; EC 7.1.1.9]
  BCCGELA001_18890: cytochrome C oxidase subunit II [K02275; EC 7.1.1.9]
  BCCGELA001_33770: cytochrome C oxidase subunit II [K02275; EC 7.1.1.9]
  BCCGELA001_15270: cytochrome C oxidase subunit III [K02276; EC 7.1.1.9]
  BCCGELA001_15700: bb3-type cytochrome oxidase subunit IV [K02276; EC 7.1.1.9]
  BCCGELA001_15705: cytochrome-c oxidase [K02276; EC 7.1.1.9]
  BCCGELA001_33745: cytochrome B562 [K02276; EC 7.1.1.9]
  BCCGELA001_15695: cytochrome C oxidase subunit IV [K02277; EC 7.1.1.9]
  BCCGELA001_03105: cytochrome ubiquinol oxidase subunit II [K02297; EC 7.1.1.3]
  BCCGELA001_12125: cytochrome ubiquinol oxidase subunit II [K02297; EC 7.1.1.3]
  BCCGELA001_03100: cytochrome ubiquinol oxidase subunit I [K02298; EC 7.1.1.3]
  BCCGELA001_12130: cytochrome ubiquinol oxidase subunit I [K02298; EC 7.1.1.3]
  BCCGELA001_02370: pyridine nucleotide-disulfide oxidoreductase [K03885; EC 1.6.5.9]
  BCCGELA001_07695: NADH dehydrogenase [K03885; EC 1.6.5.9]
  BCCGELA001_34400: NADH dehydrogenase [K03885; EC 1.6.5.9]
  BCCGELA001_06150: cystathionine beta-lyase [K08738]
  BCCGELA001_06410: cytochrome C [K08738]
  BCCGELA001_09805: cytochrome C [K08738]
  BCCGELA001_32805: cytochrome C [K08738]
  BCCGELA001_12640: polyphosphate kinase [K22468; EC 2.7.4.34]
  BCCGELA001_15430: polyphosphate kinase [K22468; EC 2.7.4.34]

Modules complete in this genome
  Cytochrome c oxidase, cbb3-type (M00156)
  NADH:quinone oxidoreductase, prokaryotes (M00144)
  Succinate dehydrogenase, prokaryotes (M00149)
  Cytochrome bc1 complex respiratory unit (M00151)
  Cytochrome c oxidase, prokaryotes (M00155)
  F-type ATPase, prokaryotes and chloroplasts (M00157)
